A KEGG organism pathway
Organism: Candidatus Levibacter sp. Uisw_134_01 (Prokaryotes > Bacteria > Alphaproteobacteria > Levibacter)
Projected from a reference pathway through KEGG orthologs, so not all of it need apply to this organism.
Only part of this genome's gene assignments is listed here.

Reactions
(S)-2-Acetolactate <=> 3-Hydroxy-3-methyl-2-oxobutanoic acid (R05071, EC 1.1.1.86). Catalysed by ketol-acid reductoisomerase: ilvC (ABXT66_07160).
3-Hydroxy-3-methyl-2-oxobutanoic acid => (R)-2,3-Dihydroxy-3-methylbutanoate. (R)-2,3-Dihydroxy-3-methylbutanoate + NADP+ <=> 3-Hydroxy-3-methyl-2-oxobutanoic acid + NADPH + H+ (R04440, EC 1.1.1.86). Catalysed by ketol-acid reductoisomerase: ilvC.
(S)-2-Aceto-2-hydroxybutanoate <=> (R)-3-Hydroxy-3-methyl-2-oxopentanoate (R05069, EC 1.1.1.86). Catalysed by ketol-acid reductoisomerase: ilvC.
(R)-3-Hydroxy-3-methyl-2-oxopentanoate => (R)-2,3-Dihydroxy-3-methylpentanoate. (R)-2,3-Dihydroxy-3-methylpentanoate + NADP+ <=> (R)-3-Hydroxy-3-methyl-2-oxopentanoate + NADPH + H+ (R05068, EC 1.1.1.86). Catalysed by ketol-acid reductoisomerase: ilvC.

This pathway is 2-Oxocarboxylic acid metabolism - Candidatus Levibacter sp. Uisw_134_01.
KEGG pathway levi01210
Class: Pathway map

2-Oxocarboxylic acids, also called 2-oxo acids and alpha-keto acids, are the most elementary set of metabolites that includes pyruvate (2-oxopropanoate), 2-oxobutanoate, oxaloacetate (2-oxosuccinate) and 2-oxoglutarate. This diagram illustrates the architecture of chain extension and modification reaction modules for 2-oxocarboxylic acids. The chain extension module RM001 is a tricarboxylic pathway where acetyl-CoA derived carbon is used to extend the chain length by one. The chain modification modules RM002 (including RM032) and RM033, together with a reductive amination step (RC00006 or RC00036), generate basic and branched-chain amino acids, respectively. The modification module RM030 is used in the biosynthesis of glucosinolates, a class of plant secondary metabolites, for conversion to oxime followed by addition of thio-glucose moiety. Furthermore, the chain extension from 2-oxoadipate to 2-oxosuberate is followed by coenzyme B biosynthesis in methonogenic archaea.
